Path2Models BMID000000141653: Butirosin and neomycin biosynthesis
Organism: Caldisericum exile (strain DSM 21853 / NBRC 104410 / AZM16c01)
1 reaction and 1 gene.
The model assigns no subsystems; reactions are grouped by the KEGG pathway of their KEGG reaction, so a group may be only a fragment of its pathway. Arrows are two-way because the pipeline did not curate directions.

1. ATP:D-glucose 6-phosphotransferase (MNXR2720_i), EC 2.7.1.1, 2.7.1.2
   H(+) + beta-D-glucose 6-phosphate(2-) + ADP <-> ATP + D-glucopyranose  (intracellular)
   Genes: CSE_10060